Folate biosynthesis in Veillonella parvula
Subsystem of 29466.62 (emmamglass/PATHGENN), a genome-scale metabolic model of Veillonella parvula. It holds 14 reactions and 15 genes.
The model file names no subsystems; reactions are grouped by the subsystem or pathway that their identifiers have in BiGG, VMH, KEGG or MetaCyc, so a group may be only a fragment of its pathway.
The model names genes by KEGG entries, such as vpr:Vpar_0493. These are probably homologs, not this organism's own genes.

reaction | equation | compartment | EC | gene rule | PMID
Gtp 8,9-Hydrolase | GTP + H2O => Formamidopyrimidine nucleoside triphosphate + H+ | cytosol | 3.5.4.16 | vpr:Vpar_0493 or lhg:JMUB5056_0323 or vpr:Vpar_1192 | -
Formamidopyrimidine Nucleoside Triphosphate Amidohydrolase | H2O + Formamidopyrimidine nucleoside triphosphate <=> Formate + 2,5-Diaminopyrimidine nucleoside triphosphate + H+ | cytosol | 3.5.4.16 | vpr:Vpar_0493 or lhg:JMUB5056_0323 or vpr:Vpar_1192 | -
2,5-Diaminopyrimidine Nucleoside Triphosphate Mutase | 2,5-Diaminopyrimidine nucleoside triphosphate <=> 2,5-Diamino-6-(5'-triphosphoryl-3',4'-trihydroxy-2'-oxopentyl)- amino-4-oxopyrimidine | cytosol | 3.5.4.16 | vpr:Vpar_0493 or lhg:JMUB5056_0323 or vpr:Vpar_1192 | -
2-Amino-4-Hydroxy-6-(Erythro-1,2,3-Trihydroxypropyl) Dihydropteridine Triphosphate Hydrolase | 2,5-Diamino-6-(5'-triphosphoryl-3',4'-trihydroxy-2'-oxopentyl)- amino-4-oxopyrimidine => 7,8-Dihydroneopterin 3'-triphosphate + H2O | cytosol | 3.5.4.16 | vpr:Vpar_0493 or lhg:JMUB5056_0323 or vpr:Vpar_1192 | -
2-Amino-4-Hydroxy-6-(Erythro-1,2,3-Trihydroxypropyl) Dihydropteridine Triphosphate Phosphohydrolase (Alkaline Optimum) | 3 H2O + 7,8-Dihydroneopterin 3'-triphosphate => Dihydroneopterin + 3 Phosphate + 2 H+ | cytosol | 3.1.3.1 | llm:llmg_1854 or pmo:Pmob_1448 | -
Dihydroneopterin Aldolase | Dihydroneopterin <=> Glycolaldehyde + 6-hydroxymethyl dihydropterin | cytosol | 4.1.2.25 | vpr:Vpar_0495 | -
2-Amino-4-hydroxy-6-hydroxymethyl-7,8-dihydropteridine:4- | 6-hydroxymethyl dihydropterin + ABEE <=> H2O + Dihydropteroate | cytosol | 2.5.1.15 | vpr:Vpar_0494 | -
7,8-dihydrofolate synthetase | Dihydropteroate + ATP + L-Glutamate => ADP + Phosphate + H+ + Dihydrofolate | cytosol | 6.3.2.12, 6.3.2.17 | vpr:Vpar_1251 | -
2-amino-4-hydroxy-6-hydroxymethyldihydropteridine diphosphokinase | ATP + 6-hydroxymethyl dihydropterin <=> AMP + 2 H+ + 2-Amino-4-hydroxy-6-hydroxymethyl-7-8-dihydropteridinediphosphate | cytosol | 2.7.6.3 | vpr:Vpar_0496 | -
(2-amino-4-hydroxy-7,8-dihydropteridin-6-yl)methyl-diphosphate:4-aminobenzoate 2-amino-4-hydroxydihydropteridine-6-methenyltransferase | ABEE + 2-Amino-4-hydroxy-6-hydroxymethyl-7-8-dihydropteridinediphosphate => PPi + Dihydropteroate | cytosol | 2.5.1.15 | vpr:Vpar_0494 | -
2-Amino-4-Hydroxy-6-(Erythro-1,2,3-Trihydroxypropyl) Dihydropteridine Triphosphate Lyase | 7,8-Dihydroneopterin 3'-triphosphate <=> 6-Pyruvoyltetrahydropterin + Triphosphate | cytosol | 4.2.3.12 | vpr:Vpar_1194 | -
7,8-Dihydroneopterin 3'-Triphosphate Acetaldehyde-Lyase (6-Carboxy-5,6,7,8-Tetrahydropterin And Triphosphate-Forming) | H2O + 7,8-Dihydroneopterin 3'-triphosphate <=> 2-amino-4-oxo-3,4,5,6,7,8-hexahydropteridine-6-carboxylate + H+ + Acetaldehyde + Triphosphate | cytosol | 4.1.2.50 | vpr:Vpar_1194 | -
7-carboxy-7-carbaguanine:ammonia ligase (ADP-forming) | 2-amino-4-oxo-4,7-dihydro-3H-pyrrolo[2,3-d]pyrimidine-5-carboxylate + ATP + NH3 => 7-Cyano-7-deazaguanine + H2O + ADP + Phosphate + H+ | cytosol | 6.3.4.20 | vpr:Vpar_1552 | -
Molybdenum Cofactor Biosynthesis Protein 1 | H2O + GTP => 8-amino-2,12,12-trihydroxy-4,4a,5a,6,9,10,11,11a,12,12a-decahydro-[1,3,2]dioxaphosphinino[4',5':5,6]pyrano[3,2-g]pteridine 2-oxide + PPi + H+ | cytosol | 4.1.99.18 | vpr:Vpar_1285 or vaf:D1115_06460 or mpz:Marpi_1498 or mvo:Mvol_0261 | -

Genes: vpr:Vpar_0493, lhg:JMUB5056_0323, vpr:Vpar_1192, llm:llmg_1854, pmo:Pmob_1448, vpr:Vpar_1552, vpr:Vpar_1285, vaf:D1115_06460, mpz:Marpi_1498, mvo:Mvol_0261, vpr:Vpar_1251, vpr:Vpar_0494, vpr:Vpar_0496, vpr:Vpar_1194, vpr:Vpar_0495